Pantothenate and CoA biosynthesis - Candidatus Endolissoclinum faulkneri L5
KEGG pathway efk00770
Organism: Candidatus Endolissoclinum faulkneri L5 (Prokaryotes > Bacteria > Alphaproteobacteria > Endolissoclinum)
Genes are placed on KEGG's reference pathway by orthology. The organism may not use every step.
Class: Metabolism > Metabolism of cofactors and vitamins

## Coenzyme A biosynthesis, pantothenate => CoA (module M00120, complete in this genome)
Step 1: Pantothenate => D-4'-Phosphopantothenate. ATP + Pantothenate <=> ADP + D-4'-Phosphopantothenate (R03018, EC 2.7.1.33). Catalysed by type III pantothenate kinase: coaX (P856_328).
Step 2: D-4'-Phosphopantothenate => (R)-4'-Phosphopantothenoyl-L-cysteine. CTP + D-4'-Phosphopantothenate + L-Cysteine <=> CMP + Diphosphate + (R)-4'-Phosphopantothenoyl-L-cysteine (R04231, EC 6.3.2.5). Catalysed by phosphopantothenoylcysteine decarboxylase / phosphopantothenate---cysteine ligase: coaBC (P856_545).
Step 3: (R)-4'-Phosphopantothenoyl-L-cysteine => Pantetheine 4'-phosphate. (R)-4'-Phosphopantothenoyl-L-cysteine <=> Pantetheine 4'-phosphate + CO2 (R03269, EC 4.1.1.36). Catalysed by phosphopantothenoylcysteine decarboxylase / phosphopantothenate---cysteine ligase: coaBC.
Step 4: Pantetheine 4'-phosphate <=> Dephospho-CoA. ATP + Pantetheine 4'-phosphate <=> Diphosphate + Dephospho-CoA (R03035, EC 2.7.7.3). Catalysed by pantetheine-phosphate adenylyltransferase: coaD (P856_97).
Step 5: Dephospho-CoA => CoA. ATP + Dephospho-CoA <=> ADP + CoA (R00130, EC 2.7.1.24). Catalysed by dephospho-CoA kinase: coaE (P856_3).

## Further reactions
* 3-Aminopropanal => beta-Alanine. 3-Aminopropanal + NAD+ + H2O <=> beta-Alanine + NADH + H+ (R00904, EC 1.2.1.3). Catalysed by aldehyde dehydrogenase (NAD+): P856_637.
* CoA + Apo-[acyl-carrier protein] => Acyl-carrier protein + Adenosine 3',5'-bisphosphate. CoA + Apo-[acyl-carrier protein] <=> Adenosine 3',5'-bisphosphate + Acyl-carrier protein (R01625, EC 2.7.8.-). Catalysed by 4'-phosphopantetheinyl transferase: P856_509.
* Acyl-carrier protein => Pantetheine 4'-phosphate + Apo-[acyl-carrier protein]. Acyl-carrier protein + H2O <=> Pantetheine 4'-phosphate + Apo-[acyl-carrier protein] (R01623, EC 3.1.4.14). Catalysed by [acyl-carrier-protein] phosphodiesterase: P856_511.
* Pantetheine => Pantetheine 4'-phosphate. ATP + Pantetheine <=> ADP + Pantetheine 4'-phosphate (R02971, EC 2.7.1.33). Catalysed by type III pantothenate kinase: coaX.
* N-((R)-Pantothenoyl)-L-cysteine => (R)-4'-Phosphopantothenoyl-L-cysteine. ATP + N-((R)-Pantothenoyl)-L-cysteine <=> ADP + (R)-4'-Phosphopantothenoyl-L-cysteine (R04391, EC 2.7.1.33). Catalysed by type III pantothenate kinase: coaX.

## Modules complete in this genome
* Coenzyme A biosynthesis, pantothenate => CoA (M00120)
